One subsystem of Path2Models BMID000000140488, a genome-scale metabolic model of Rickettsia typhi str. TH1527: 4 reactions and 3 genes.
The model assigns no subsystems; reactions are grouped by the KEGG pathway of their KEGG reaction, so a group may be only a fragment of its pathway. Arrows are two-way because the pipeline did not curate directions.

1. (S)-3-Hydroxybutanoyl-CoA hydro-lyase, EC 4.2.1.-, 4.2.1.116, 4.2.1.17, 4.2.1.55
   H2O + crotonoyl-CoA(4-) <-> (S)-3-hydroxybutanoyl-CoA(4-)  (intracellular)
   Genes: RTTH1527_02640

2. (S)-3-Hydroxybutanoyl-CoA:NAD+ oxidoreductase, EC 1.1.1.157, 1.1.1.211, 1.1.1.35
   H(+) + NADH(2-) + acetoacetyl-CoA(4-) <-> (S)-3-hydroxybutanoyl-CoA(4-) + NAD(+)  (intracellular)
   Genes: RTTH1527_02640

3. 2-oxoadipate dehydrogenase complex, EC 1.2.1.52, 1.2.4.2, 1.8.1.4, 2.3.1.61
   CoA + 2-oxoadipate(2-) + NAD(+) <-> NADH(2-) + CO(2) + glutaryl-CoA(5-)  (intracellular)
   Genes: RTTH1527_00830

4. Acetyl-CoA:acetyl-CoA C-acetyltransferase, EC 2.3.1.16, 2.3.1.9
   CoA + acetoacetyl-CoA(4-) <-> 2 acetyl-CoA(4-)  (intracellular)
   Genes: RTTH1527_03470

Genes: RTTH1527_02640, RTTH1527_03470, RTTH1527_00830

Subsystem: Tryptophan metabolism